One subsystem of AGORA2 Leuconostoc citreum LBAE C11, a genome-scale metabolic model of Leuconostoc citreum LBAE C11, version 2.01: 23 reactions and 16 genes.
Reactions are grouped by the subsystem they have in other AGORA2 strains.

- 2 ATP + L-glutamine + H2O + Bicarbonate → 2 ADP + Carbamoyl phosphate + L-glutamate + 2 H+ + phosphate in the cytoplasm. Carbamoyl-Phosphate Synthase (Glutamine-Hydrolysing) (EC 6.3.5.5), encoded by (LEUCOC11_RS03350 or LEUCOC11_RS02875) and (LEUCOC11_RS02870 or LEUCOC11_RS03345).
- L-aspartate + Carbamoyl phosphate → N-Carbamoyl-L-aspartate + H+ + phosphate in the cytoplasm. aspartate carbamoyltransferase (EC 2.1.3.2), encoded by LEUCOC11_RS02885.
- (S)-dihydroorotate + H2O ⇌ N-Carbamoyl-L-aspartate + H+ in the cytoplasm. Dihydroorotase (EC 3.5.2.3), encoded by LEUCOC11_RS02880.
- ATP + L-glutamine + H2O + UTP → ADP + CTP + L-glutamate + 2 H+ + phosphate in the cytoplasm. CTP Synthase (Glutamine) (EC 6.3.4.2), encoded by LEUCOC11_RS03620.
- (S)-dihydroorotate + Ubiquinone-8 → Orotate + Ubiquinol-8 in the cytoplasm. dihydoorotic acid dehydrogenase (quinone8) (EC 1.3.5.2), encoded by unknown gene and LEUCOC11_RS02865.
- Orotate + 5-Phospho-alpha-D-ribose 1-diphosphate → Orotidine 5-phosphate + Diphosphate in the cytoplasm. Orotidine-5-phosphate pyrophosphate phosphoribosyltransferase (EC 2.4.2.10), encoded by LEUCOC11_RS02855.
- H+ + Orotidine 5-phosphate → CO2 + UMP in the cytoplasm. Orotidine-5-Phosphate Decarboxylase (EC 4.1.1.23), encoded by LEUCOC11_RS02860.
- (S)-dihydroorotate + Menaquinone 8 → Menaquinol 8 + Orotate in the cytoplasm. dihydroorotic acid (menaquinone-8) (EC 1.3.5.2), encoded by unknown gene and LEUCOC11_RS02865.
- ATP + Uridine → ADP + H+ + UMP in the cytoplasm. Uridine Kinase (ATP:Uridine) (EC 2.7.1.213, 2.7.1.48), encoded by LEUCOC11_RS06730.
- Cytidine + dCTP → CMP + dCDP + H+ in the cytoplasm. cytidine kinase (dCTP:Cytidine) (EC 2.7.1.48), encoded by LEUCOC11_RS06730.
- Cytidine + dUTP → CMP + dUDP + H+ in the cytoplasm. cytidine kinase (dUTP:Cytidine) (EC 2.7.1.48), encoded by LEUCOC11_RS06730.
- Cytidine + dATP → CMP + dADP + H+ in the cytoplasm. cytidine kinase (dATP:Cytidine) (EC 2.7.1.48), encoded by LEUCOC11_RS06730.
- Cytidine + dGTP → CMP + dGDP + H+ in the cytoplasm. cytidine kinase (dGTP:Cytidine) (EC 2.7.1.48), encoded by LEUCOC11_RS06730.
- Cytidine + dTTP → CMP + dTDP + H+ in the cytoplasm. cytidine kinase (dTTP:Cytidine) (EC 2.7.1.48), encoded by LEUCOC11_RS06730.
- GTP + Uridine → GDP + H+ + UMP in the cytoplasm. uridine kinase (GTP:Uridine) (EC 2.7.1.48), encoded by LEUCOC11_RS06730.
- ITP(3-) + Uridine → H+ + IDP(3-) + UMP in the cytoplasm. uridine kinase (ITP:Uridine) (EC 2.7.1.48), encoded by LEUCOC11_RS06730.
- Uridine + UTP → H+ + UDP + UMP in the cytoplasm. uridine kinase (UTP:Uridine) (EC 2.7.1.48), encoded by LEUCOC11_RS06730.
- dCTP + Uridine → dCDP + H+ + UMP in the cytoplasm. uridine kinase (dCTP:Uridine) (EC 2.7.1.48), encoded by LEUCOC11_RS06730.
- dUTP + Uridine → dUDP + H+ + UMP in the cytoplasm. uridine kinase (dUTP:Uridine) (EC 2.7.1.48), encoded by LEUCOC11_RS06730.
- dATP + Uridine → dADP + H+ + UMP in the cytoplasm. uridine kinase (dATP:Uridine) (EC 2.7.1.48), encoded by LEUCOC11_RS06730.
- dGTP + Uridine → dGDP + H+ + UMP in the cytoplasm. uridine kinase (dGTP:Uridine) (EC 2.7.1.48), encoded by LEUCOC11_RS06730.
- dTTP + Uridine → dTDP + H+ + UMP in the cytoplasm. uridine kinase (dTTP:Uridine) (EC 2.7.1.48), encoded by LEUCOC11_RS06730.
- alpha-D-Ribose 5-phosphate + uracil ⇌ H2O + Pseudouridine 5-phosphate in the cytoplasm. yUMP synthetase (EC 4.2.1.70), encoded by (LEUCOC11_RS03250 and LEUCOC11_RS02160) or (LEUCOC11_RS03360 and LEUCOC11_RS00305 and LEUCOC11_RS05045 and unknown genes.

Genes: LEUCOC11_RS02885, LEUCOC11_RS03350, LEUCOC11_RS02875, LEUCOC11_RS02870, LEUCOC11_RS03345, LEUCOC11_RS03620, LEUCOC11_RS02865, LEUCOC11_RS02880, LEUCOC11_RS02860, LEUCOC11_RS02855, LEUCOC11_RS06730, LEUCOC11_RS03250, LEUCOC11_RS02160, LEUCOC11_RS03360, LEUCOC11_RS00305, LEUCOC11_RS05045

Subsystem: Pyrimidine synthesis